Methane metabolism - Corynebacterium glutamicum AR1
KEGG pathway cgq00680
Organism: Corynebacterium glutamicum AR1 (Prokaryotes > Bacteria > Actinomycetota > Corynebacterium)
The steps and any description are KEGG's general ones. This genome's genes are matched to them by orthology.
Class: Metabolism > Energy metabolism

Methane is metabolized principally by methanotrophs and methanogens in the global carbon cycle. Methanotrophs consume methane as the only source of carbon, while methanogens produce methane as a metabolic byproduct. Methylotrophs, which are microorganisms that can obtain energy for growth by oxidizing one-carbon compounds, such as methanol and methane, are situated between methanotrophs and methanogens. Methanogens can obtain energy for growth by converting a limited number of substrates to methane under anaerobic conditions. Three types of methanogenic pathways are known: CO2 to methane, methanol to methane, and acetate to methane. Methanogens use 2-mercaptoethanesulfonate (CoM; coenzyme M) as the terminal methyl carrier in methanogenesis and have four enzymes for CoM biosynthesis. Coenzyme B-Coenzyme M heterodisulfide reductase (Hdr), requiring for the final reaction steps of methanogenic pathway, is divided into two types: cytoplasmic HdrABC in most methanogens and membrane-bound HdrED in Methanosarcina species. In methanotrophs and methyltrophs methane is oxidized to form formaldehyde, which is at the diverging point for further oxidation to CO2 for energy source and assimilation for biosynthesis. There are three pathways that convert formaldehyde to C2 or C3 compounds: serine pathway, ribulose monophosphate pathway, and xylulose monophosphate pathway. The first two pathways are found in prokaryotes and the third is found in yeast. As a special case of methylotrophs, various amines can be used as carbon sources in trimethylamine metabolism.

[Serine biosynthesis, glycerate-3P => serine (module M00020, complete in this genome)]
1) 3-Phospho-D-glycerate => 3-Phosphonooxypyruvate. 3-Phospho-D-glycerate + NAD+ <=> 3-Phosphonooxypyruvate + NADH + H+ (R01513, EC 1.1.1.95). Catalysed by D-3-phosphoglycerate dehydrogenase / 2-oxoglutarate reductase: CGLAR1_06765.
2) 3-Phosphonooxypyruvate => O-Phospho-L-serine. O-Phospho-L-serine + 2-Oxoglutarate <=> 3-Phosphonooxypyruvate + L-Glutamate (R04173, EC 2.6.1.52). Catalysed by phosphoserine aminotransferase: CGLAR1_04555.
3) O-Phospho-L-serine => L-Serine. O-Phospho-L-serine + H2O <=> L-Serine + Orthophosphate (R00582, EC 3.1.3.3). Catalysed by phosphoserine phosphatase: CGLAR1_11975.

[Formaldehyde assimilation, ribulose monophosphate pathway (module M00345, partly present)]
1) D-Ribulose 5-phosphate + Formaldehyde => D-arabino-Hex-3-ulose 6-phosphate. Reaction R05338. No gene is listed for this step.
2) D-arabino-Hex-3-ulose 6-phosphate => D-Fructose 6-phosphate. Reaction R05339. No gene is listed for this step.
3) D-Fructose 6-phosphate => D-Fructose 1,6-bisphosphate. ATP + D-Fructose 6-phosphate <=> ADP + D-Fructose 1,6-bisphosphate (R00756, EC 2.7.1.11). Catalysed by ATP-dependent phosphofructokinase / diphosphate-dependent phosphofructokinase: CGLAR1_06615.
4) D-Fructose 1,6-bisphosphate <=> D-Glyceraldehyde 3-phosphate. D-Fructose 1,6-bisphosphate <=> Glycerone phosphate + D-Glyceraldehyde 3-phosphate (R01068, EC 4.1.2.13). Catalysed by fructose-bisphosphate aldolase, class II: CGLAR1_13285.

[Further reactions]
Glycine => L-Serine. 5,10-Methylenetetrahydrofolate + Glycine + H2O <=> Tetrahydrofolate + L-Serine (R00945, EC 2.1.2.1). Catalysed by glycine hydroxymethyltransferase: CGLAR1_05355.
2-Phospho-D-glycerate <=> Phosphoenolpyruvate. 2-Phospho-D-glycerate <=> Phosphoenolpyruvate + H2O (R00658, EC 4.2.1.11). Catalysed by enolase 1/2/3: eno (CGLAR1_05265).
Phosphoenolpyruvate => Oxaloacetate. Orthophosphate + Oxaloacetate <=> H2O + Phosphoenolpyruvate + CO2 (R00345, EC 4.1.1.31). Catalysed by phosphoenolpyruvate carboxylase: CGLAR1_08295.
Oxaloacetate => (S)-Malate. (S)-Malate + NAD+ <=> Oxaloacetate + NADH + H+ (R00342, EC 1.1.1.37). Catalysed by malate dehydrogenase: CGLAR1_11245.
Acetate <=> Acetyl phosphate. ATP + Acetate <=> ADP + Acetyl phosphate (R00315, EC 2.7.2.1). Catalysed by acetate kinase: CGLAR1_13225.
Acetyl phosphate <=> Acetyl-CoA. Acetyl-CoA + Orthophosphate <=> CoA + Acetyl phosphate (R00230, EC 2.3.1.8). Catalysed by phosphate acetyltransferase: CGLAR1_13230.
(2R)-3-Sulfolactate => 3-Sulfopyruvate. (2R)-3-Sulfolactate + NAD+ <=> 3-Sulfopyruvate + NADH + H+ (R07136, EC 1.1.1.37). Catalysed by malate dehydrogenase: CGLAR1_11245.
D-Fructose 1,6-bisphosphate => D-Fructose 6-phosphate. D-Fructose 1,6-bisphosphate + H2O <=> D-Fructose 6-phosphate + Orthophosphate (R00762, EC 3.1.3.11). Catalysed by fructose-1,6-bisphosphatase II: glpX (CGLAR1_05460).
L-Serine => 5,10-Methylenetetrahydromethanopterin. L-Serine + 5,6,7,8-Tetrahydromethanopterin <=> 5,10-Methylenetetrahydromethanopterin + Glycine + H2O (R09099, EC 2.1.2.1). Catalysed by glycine hydroxymethyltransferase: CGLAR1_05355.
2-Phospho-D-glycerate <=> 3-Phospho-D-glycerate (R01518, EC 5.4.2.11). Catalysed by 2,3-bisphosphoglycerate-dependent phosphoglycerate mutase: gpmA (CGLAR1_02425).
Pyruvate => Phosphoenolpyruvate. ATP + Pyruvate + H2O <=> AMP + Phosphoenolpyruvate + Orthophosphate (R00199, EC 2.7.9.2). Catalysed by pyruvate, water dikinase: CGLAR1_03235, CGLAR1_03240.
Trimethylamine => Trimethylamine N-oxide. Trimethylamine + NADPH + H+ + Oxygen <=> Trimethylamine N-oxide + NADP+ + H2O (R05623, EC 1.14.13.148). Catalysed by trimethylamine monooxygenase: CGLAR1_06070.

[Compounds on the reference map, across all species]
CO2; Pyruvate; Acetyl-CoA; Acetate; Oxaloacetate; Glycine; Glyoxylate; Formate; L-Serine; Formaldehyde; Phosphoenolpyruvate; L-Tyrosine; D-Fructose 6-phosphate; Tetrahydrofolate; Glycerone phosphate; D-Glyceraldehyde 3-phosphate; Methanol; 5,10-Methylenetetrahydrofolate; (S)-Malate; Hydroxypyruvate; Glycerone; 3-Phospho-D-glycerate; D-Ribulose 5-phosphate; Methylamine; Acetyl phosphate; D-Xylulose 5-phosphate; CO; D-Glycerate; 2-Oxoadipate; D-Fructose 1,6-bisphosphate; Tyramine; Dimethylamine; Trimethylamine; Sulfoacetaldehyde; 2-Phospho-D-glycerate; Methanofuran; Coenzyme F420; Formylmethanofuran; O-Phospho-L-serine; S-Formylglutathione; N-Methyl-L-glutamate; Reduced coenzyme F420; Trimethylamine N-oxide; 5,6,7,8-Tetrahydromethanopterin; 5-Formyl-5,6,7,8-tetrahydromethanopterin; Methane; 3-Phosphonooxypyruvate; Coenzyme M; 2-(Methylthio)ethanesulfonate; 5,10-Methenyltetrahydromethanopterin; L-Malyl-CoA; 5,10-Methylenetetrahydromethanopterin; 5-Methyl-5,6,7,8-tetrahydromethanopterin; Coenzyme B; 5-Amino-6-(1-D-ribitylamino)uracil; Coenzyme M 7-mercaptoheptanoylthreonine-phosphate heterodisulfide; 3-Sulfopyruvate; D-arabino-Hex-3-ulose 6-phosphate; (2R)-O-Phospho-3-sulfolactate; (2R)-3-Sulfolactate; S-(Hydroxymethyl)glutathione; (R)-(Homo)2-citrate; 2-Oxopimelate; 2-Oxosuberate; 7-Oxoheptanoic acid; 7-Mercaptoheptanoic acid; 7-Mercaptoheptanoylthreonine; (-)-threo-Iso(homo)2-citrate; (R)-(Homo)3-citrate; (-)-threo-Iso(homo)3-citrate; 5-Methyl-H4SPT; Tetrahydrosarcinapterin; Coenzyme F420-3; Coenzyme F420-1; Coenzyme F420-0; 7,8-Didemethyl-8-hydroxy-5-deazariboflavin; (2S)-Lactyl-2-diphospho-5'-guanosine; (2S)-2-Phospholactate; cis-(Homo)2-aconitate; cis-(Homo)3-aconitate; gamma-Glutamyltyramine; (5-Formylfuran-3-yl)methyl phosphate; [5-(Aminomethyl)furan-3-yl]methyl phosphate; [5-(Aminomethyl)furan-3-yl]methyl diphosphate; (4-{4-[2-(gamma-L-Glutamylamino)ethyl]phenoxymethyl}furan-2-yl)methanamine; 5-Amino-5-(4-hydroxybenzyl)-6-(D-ribitylimino)-5,6-dihydrouracil; Dehydro coenzyme F420-0; Enolpyruvoyl-2-diphospho-5'-guanosine

[Modules complete in this genome]
Serine biosynthesis, glycerate-3P => serine (M00020)

[Related pathways]
Glycolysis / Gluconeogenesis; Pentose phosphate pathway; Glycine, serine and threonine metabolism; Lysine biosynthesis; Glyoxylate and dicarboxylate metabolism; Other carbon fixation pathways; Riboflavin metabolism; Folate biosynthesis; Nitrogen metabolism; Sulfur metabolism
